One subsystem of 823.3332 (emmamglass/ProbioticsAndWomensHealth), a genome-scale metabolic model of Parabacteroides distasonis: 3 reactions and 5 genes.
The model file names no subsystems; reactions are grouped by the subsystem or pathway that their identifiers have in BiGG, VMH, KEGG or MetaCyc, so a group may be only a fragment of its pathway.
The model names genes by KEGG entries, such as fsi:Flexsi_0525. These are probably homologs, not this organism's own genes.

reaction | equation | compartment | EC | gene rule | PMID
R07385 | Plasmenylethanolamine + H2O ⇌ 2-Acyl-1-(1-alkenyl)-sn-glycero-3-phosphate + H+ + Aminoethanol | cytosol | 3.1.4.4 | fsi:Flexsi_0525 or prb:X636_23710 or dex:HWD60_04795 or ppul:RO07_21795 | -
Plasmanylcholine 2-acylhydrolase | 1-Radyl-2-acyl-sn-glycero-3-phosphocholine + H2O ⇌ 1-Alkyl-sn-glycero-3-phosphocholine + Carboxylic acid + H+ | cytosol | 3.1.1.4 | parc:CI960_03480 | -
Plasmenylethanolamine 2-acylhydrolase | H2O + Plasmenylethanolamine ⇌ 1-Alkenylglycerophosphoethanolamine + Carboxylic acid + H+ | cytosol | 3.1.1.4 | parc:CI960_03480 | -

Genes: fsi:Flexsi_0525, prb:X636_23710, dex:HWD60_04795, ppul:RO07_21795, parc:CI960_03480

Subsystem: Ether lipid metabolism